# Cardiolipin Biosynthesis CL(18:1(11Z)/22:5(4Z,7Z,10Z,13Z,16Z)/22:5(4Z,7Z,10Z,13Z,16Z)/16:1(9Z)) (SMP0078979, PW079995)

Organism: Bos taurus
Category: Metabolite Pathway / Metabolic
Propagated by homology from SMP0028781

## Description
Cardiolipin (CL) is an important component of the inner mitochondrial membrane where it constitutes about 20% of the total lipid composition. It is essential for the optimal function of numerous enzymes that are involved in mitochondrial energy metabolism. (Wikipedia) Cardiolipin biosynthesis occurs mainly in the mitochondria, but there also exists an alternative synthesis route for CDP-diacylglycerol that takes place in the endoplasmic reticulum. This second route may supplement this pathway. All membrane-localized enzymes are coloured dark green in the image. First, dihydroxyacetone phosphate (or glycerone phosphate) from glycolysis is used by the cytosolic enzyme glycerol-3-phosphate dehydrogenase [NAD(+)] to synthesize sn-glycerol 3-phosphate. Second, the mitochondrial outer membrane enzyme glycerol-3-phosphate acyltransferase esterifies an acyl-group to the sn-1 position of sn-glycerol 3-phosphate to form 1-acyl-sn-glycerol 3-phosphate (lysophosphatidic acid or LPA). Third, the enzyme 1-acyl-sn-glycerol-3-phosphate acyltransferase converts LPA into phosphatidic acid (PA or 1,2-diacyl-sn-glycerol 3-phosphate) by esterifying an acyl-group to the sn-2 position of the glycerol backbone. PA is then transferred to the inner mitochondrial membrane to continue cardiolipin synthesis. Fourth, magnesium-dependent phosphatidate cytidylyltransferase catalyzes the conversion of PA into CDP-diacylglycerol. Fifth, CDP-diacylglycerol--glycerol-3-phosphate 3-phosphatidyltransferase synthesizes phosphatidylglycerophosphate (PGP). Sixth, phosphatidylglycerophosphatase and protein-tyrosine phosphatase dephosphorylates PGP to form phosphatidylglycerol (PG). Last, cardiolipin synthase catalyzes the synthesis of cardiolipin by transferring a phosphatidyl group from a second CDP-diacylglycerol to PG. It requires a divalent metal cation cofactor.

## Steps
1. NADH + Dihydroxyacetone phosphate + Hydrogen Ion => NAD + Glycerol 3-phosphate; enzyme: Glycerol-3-phosphate dehydrogenase [NAD(+)], cytoplasmic (GPD1)
2. Glycerol 3-phosphate + cis-Vaccenoyl-CoA => Coenzyme A + LPA(18:1(11Z)/0:0); enzyme: Dihydroxyacetone phosphate acyltransferase (GNPAT)
3. Osbondoyl-CoA + LPA(18:1(11Z)/0:0) => Coenzyme A + PA(18:1(11Z)/22:5(4Z,7Z,10Z,13Z,16Z)); enzyme: 1-acyl-sn-glycerol-3-phosphate acyltransferase delta (AGPAT4)
4. Transport: PA(18:1(11Z)/22:5(4Z,7Z,10Z,13Z,16Z)) [Mitochondrial Outer Membrane] => PA(18:1(11Z)/22:5(4Z,7Z,10Z,13Z,16Z)) [Mitochondrial Inner Membrane]
5. Cytidine triphosphate + PA(18:1(11Z)/22:5(4Z,7Z,10Z,13Z,16Z)) => CDP-DG(18:1(11Z)/22:5(4Z,7Z,10Z,13Z,16Z)) + Pyrophosphate; enzyme: Phosphatidate cytidylyltransferase 2 (CDS2); EC 2.7.7.41
6. CDP-DG(18:1(11Z)/22:5(4Z,7Z,10Z,13Z,16Z)) + Glycerol 3-phosphate => Cytidine monophosphate + PGP(18:1(11Z)/22:5(4Z,7Z,10Z,13Z,16Z)); enzyme: CDP-diacylglycerol--glycerol-3-phosphate 3-phosphatidyltransferase, mitochondrial (PGS1); EC 2.7.8.5
7. Water + PGP(18:1(11Z)/22:5(4Z,7Z,10Z,13Z,16Z)) => PG(18:1(11Z)/22:5(4Z,7Z,10Z,13Z,16Z)) + Phosphate; enzyme: Protein tyrosine phosphatase, mitochondrial 1 (PTPMT1)
8. PG(18:1(11Z)/22:5(4Z,7Z,10Z,13Z,16Z)) + CDP-DG(22:5(4Z,7Z,10Z,13Z,16Z)/16:1(9Z)) => Cytidine monophosphate + CL(18:1(11Z)/22:5(4Z,7Z,10Z,13Z,16Z)/22:5(4Z,7Z,10Z,13Z,16Z)/16:1(9Z)); enzyme: CRLS1 protein (CRLS1)

## Linked pathways
Glycolysis via Dihydroxyacetone phosphate

## Proteins
Glycerol-3-phosphate dehydrogenase [NAD(+)], cytoplasmic (GPD1, Q5EA88); Phosphatidate cytidylyltransferase 2 (CDS2, A0JNC1); Dihydroxyacetone phosphate acyltransferase (GNPAT, A4IF87); CDP-diacylglycerol--glycerol-3-phosphate 3-phosphatidyltransferase, mitochondrial (PGS1, Q2KJ28); CRLS1 protein (CRLS1, A5PJS7); Protein tyrosine phosphatase, mitochondrial 1 (PTPMT1, Q2NKZ7); 1-acyl-sn-glycerol-3-phosphate acyltransferase delta (AGPAT4, Q5E9R2)

## Metabolites
CDP-DG(18:1(11Z)/22:5(4Z,7Z,10Z,13Z,16Z)); CDP-DG(22:5(4Z,7Z,10Z,13Z,16Z)/16:1(9Z)); CL(18:1(11Z)/22:5(4Z,7Z,10Z,13Z,16Z)/22:5(4Z,7Z,10Z,13Z,16Z)/16:1(9Z)); Coenzyme A; Cytidine monophosphate; Cytidine triphosphate; Dihydroxyacetone phosphate; Glycerol 3-phosphate; Hydrogen Ion; LPA(18:1(11Z)/0:0); NAD; NADH; Osbondoyl-CoA; PA(18:1(11Z)/22:5(4Z,7Z,10Z,13Z,16Z)); PG(18:1(11Z)/22:5(4Z,7Z,10Z,13Z,16Z)); PGP(18:1(11Z)/22:5(4Z,7Z,10Z,13Z,16Z)); Phosphate; Pyrophosphate; Water; cis-Vaccenoyl-CoA

## References
PMID 22409430, PMID 16305752, PMID 19393038